AGORA2 Escherichia coli 9 0111: Flavonoid, isoflavonoid, and polyphenol metabolism
Organism: Escherichia coli 9 0111
24 reactions and 22 genes.

1. S-Adenosyl-L-methionine:zymosterol C-methyltransferase (AMZMT)
   S-Adenosyl-L-methionine + zymosterol <-> S-Adenosyl-L-homocysteine + Fecosterol + proton  (cytosol)
   Genes: WP_000816232.1 or EC90111_RS23425

2. S-Adenosyl-L-methionine: Cycloartenol Methyltransferase (CARTNLMT)
   S-Adenosyl-L-methionine + Cycloartenol <-> 24-Methylenecycloartanol + S-Adenosyl-L-homocysteine + proton  (cytosol)
   Genes: EC90111_RS23425 or WP_000816232.1

3. S-Adenosyl-L-methionine:cytochrome-c-L-lysine N6-methyltransferase (CCLYSMT)
   Protein N6,N6-dimethyl-L-lysine + S-Adenosyl-L-methionine <-> Protein N6,N6,N6-trimethyl-L-lysine + S-Adenosyl-L-homocysteine  (cytosol)
   Genes: EC90111_RS20870

4. S-Adenosyl-L-methionine:calmodulin-L-lysine N6-methyltransferase (CLYSMT)
   S-Adenosyl-L-methionine + Calmodulin L-lysine <-> S-Adenosyl-L-homocysteine + Calmodulin N6-methyl-L-lysine + proton  (cytosol)
   Genes: EC90111_RS20870

5. S-adenosyl-L-methionine:16-methoxy-2,3-dihydro-3-hydroxytabersonine N-methyltransferase (MDHHTMT)
   16-Methoxy-2,3-dihydro-3-hydroxytabersonine + S-Adenosyl-L-methionine <-> S-Adenosyl-L-homocysteine + Deacetoxyvindoline + proton  (cytosol)
   Genes: WP_000805451.1 or EC90111_RS01125

6. S-Adenosyl-L-methionine:5,7,4-trihydroxyflavone 4-O-methyltransferase (SMTHFMT)
   S-Adenosyl-L-methionine + Apigenin <-> Acacetin + S-Adenosyl-L-homocysteine + proton  (cytosol)
   Genes: WP_000098911.1 or EC90111_RS15575

7. malonyl-CoA:4-coumaroyl-CoA malonyltransferase (cyclizing, reducing) (CCOALT)
   4-coumaroyl-CoA(4-) + 4 proton + 3 Malonyl-CoA + Nicotinamide adenine dinucleotide phosphate - reduced <-> 3 Carbon dioxide + 4 Coenzyme A + Water + Isoliquiritigenin + Nicotinamide adenine dinucleotide phosphate  (cytosol)
   Genes: WP_001206191.1

8. hydroxycinnamoyl-CoA:anthocyanidin 3,5-diglucoside 5-O-glucoside-6-O-hydroxycinnamoyltransferase (HCCOAHCLT)
   Caffeoyl-CoA + Pelargonidin 3,5-di-beta-D-glucoside <-> Coenzyme A + proton + Pelargonidin 3-glucoside 5-caffeoylglucoside  (cytosol)
   Genes: EC90111_RS04750

9. hydroxycinnamoyl-CoA:anthocyanidin 3,5-diglucoside 5-O-glucoside-6-O-hydroxycinnamoyltransferase (HCCOAHCMLT)
   Caffeoyl-CoA + Delphinidin 3,5-diglucoside <-> Coenzyme A + Delphinidin 3-glucoside 5-caffoyl-glucoside + proton  (cytosol)
   Genes: EC90111_RS04750

10. hydroxycinnamoyl-CoA:anthocyanidin 3,5-diglucoside 5-O-glucoside-6-O-hydroxycinnamoyltransferase (HCCOAHCT)
   4-coumaroyl-CoA(4-) + Pelargonidin 3,5-di-beta-D-glucoside <-> Pelargonidin 3-O-beta-D-glucoside 5-O-(6-coumaroyl-beta-D-glucoside) + Coenzyme A  (cytosol)
   Genes: EC90111_RS04750

11. hydroxycinnamoyl-CoA:anthocyanidin 3,5-diglucoside 5-O-glucoside-6-O-hydroxycinnamoyltransferase (HCLCOAHCT)
   4-coumaroyl-CoA(4-) + Delphinidin 3,5-diglucoside <-> Delphinidin 3-O-beta-D-glucoside 5-O-(6-coumaroyl-beta-D-glucoside) + Coenzyme A  (cytosol)
   Genes: EC90111_RS04750

12. hydroxycinnamoyl-CoA:anthocyanidin 3,5-diglucoside 5-O-glucoside-6-O-hydroxycinnamoyltransferase (HCMLCOAHCLT)
   Caffeoyl-CoA + Cyanin <-> Cyanidin 3-glucoside 5-caffeoylglucoside + Coenzyme A + proton  (cytosol)
   Genes: EC90111_RS04750

13. hydroxycinnamoyl-CoA:anthocyanidin 3,5-diglucoside 5-O-glucoside-6-O-hydroxycinnamoyltransferase (HCMLCOAHCT)
   4-coumaroyl-CoA(4-) + Cyanin <-> Cyanidin 3-O-beta-D-glucoside 5-O-(6-coumaroyl-beta-D-glucoside) + Coenzyme A  (cytosol)
   Genes: EC90111_RS04750

14. Kievitone-hydrate hydro-lyase (KVTNHHL)
   Kievitone hydrate <-> Water + Kievitone  (cytosol)
   Genes: EC90111_RS17510

15. 4-Methylumbelliferyl-acetate acylhydrolase (MBFRLAAH)
   4-Methylumbelliferyl acetate + Water <-> Acetate + proton + Hymecromone  (cytosol)
   Genes: WP_000801846.1 or EC90111_RS02840

16. Malonyl-CoA:anthranilate N-malonyltransferase (MCOAMT)
   anthranilate + Malonyl-CoA <-> Coenzyme A + N-Malonylanthranilate  (cytosol)
   Genes: WP_001186650.1 or EC90111_RS09405

17. (R)-mandelate:NAD+ 2-oxidoreductase (MNDLTOR)
   Nicotinamide adenine dinucleotide + (R)-Mandelate <-> Benzoylformate + proton + Nicotinamide adenine dinucleotide - reduced  (cytosol)
   Genes: WP_001289162.1 or EC90111_RS16085 or WP_000799956.1

18. quercetin:oxygen 2,3-oxidoreductase (decyclizing) (QRCTNOR)
   O2 + Quercetin <-> 2-Protocatechoylphloroglucinolcarboxylate + carbon monoxide  (cytosol)
   Genes: WP_000639066.1

19. (R)-(+)-Citronellal:NAD+ Oxidoreductase (RCTRNLOR)
   Water + Nicotinamide adenine dinucleotide + (R)-(+)-Citronellal <-> Citronellate + 2 proton + Nicotinamide adenine dinucleotide - reduced  (cytosol)
   Genes: WP_000799956.1 or WP_001289162.1 or EC90111_RS16085

20. (S)-(-)-Citronellal:NAD+ Oxidoreductase (SCTRNLOR)
   Water + Nicotinamide adenine dinucleotide + (S)-3,7-Dimethyloct-6-enal <-> Citronellate + 2 proton + Nicotinamide adenine dinucleotide - reduced  (cytosol)
   Genes: EC90111_RS16085 or WP_001289162.1 or WP_000799956.1

21. thiomorpholine-3-carboxylate:NADP+ 5,6-oxidoreductase (TMCOR)
   Nicotinamide adenine dinucleotide phosphate + Thiomorpholine 3-carboxylate <-> 3,4-Dehydrothiomorpholine-3-carboxylate + proton + Nicotinamide adenine dinucleotide phosphate - reduced  (cytosol)
   Genes: WP_001028095.1 or EC90111_RS14140

22. thiomorpholine-3-carboxylate:NAD+ 5,6-oxidoreductase (TMRPNCOR)
   Nicotinamide adenine dinucleotide + Thiomorpholine 3-carboxylate <-> 3,4-Dehydrothiomorpholine-3-carboxylate + proton + Nicotinamide adenine dinucleotide - reduced  (cytosol)
   Genes: WP_001028095.1 or EC90111_RS14140

23. violaxanthin-neoxanthin isomerase (epoxide-opening) (VXNTHNNI)
   Violaxanthin <-> Neoxanthin  (cytosol)
   Genes: EC90111_RS11510 or EC90111_RS05885

24. violaxanthin-neoxanthin isomerase (epoxide-opening) (VXTHNNXI)
   9-cis-Neoxanthin <-> 9-cis-Violaxanthin  (cytosol)
   Genes: EC90111_RS05885 or EC90111_RS11510

Genes: WP_000816232.1, EC90111_RS23425, EC90111_RS20870, WP_001206191.1, EC90111_RS04750, EC90111_RS17510, WP_000801846.1, EC90111_RS02840, WP_001186650.1, EC90111_RS09405, WP_000805451.1, EC90111_RS01125, WP_001289162.1, EC90111_RS16085, WP_000799956.1, WP_000639066.1, WP_000098911.1, EC90111_RS15575, WP_001028095.1, EC90111_RS14140, EC90111_RS11510, EC90111_RS05885